Propanoate metabolism in Dysgonomonas mossii DSM 22836
Subsystem of 742767.3 (emmamglass/ProbioticsAndWomensHealth), a genome-scale metabolic model of Dysgonomonas mossii DSM 22836. It holds 9 reactions and 9 genes.
The model file names no subsystems; reactions are grouped by the subsystem or pathway that their identifiers have in BiGG, VMH, KEGG or MetaCyc, so a group may be only a fragment of its pathway.
Identifiers like asc:ASAC_0097 are KEGG genes, often of other species, which seem to stand in for this genome's matching genes.

reaction | equation | compartment | EC | gene rule | PMID
rxn14178_c: 2-oxobutanoate:ferredoxin 2-oxidoreductase (CoA-propanoylating) | 2-Oxobutyrate + CoA + 2 Oxidizedferredoxin <=> Propionyl-CoA + CO2 + H+ + 2 Reducedferredoxin | cytosol | 1.2.7.1, 1.2.7.2 | asc:ASAC_0097 | -
rxn35424_c: Propionyladenylate:Coa Propionyltransferase | CoA + Propionyladenylate <=> AMP + H+ + Propionyl-CoA | cytosol | 6.2.1.1, 6.2.1.17 | dys:G7050_16390 or rch:RUM_09930 | -
rxn28107_c: PTAALT-RXN | Phosphate + Propionyl-CoA <=> Propionyl phosphate + CoA | cytosol | 2.3.1.-, 2.3.1.222, 2.3.1.8 | dys:G7050_06595 | -
rxn28091_c: ATP:propanoate phosphotransferase | ATP + Propionate <=> ADP + Propionyl phosphate | cytosol | 2.7.2.1, 2.7.2.15 | dys:G7050_06585 | -
rxn00669_c: Propanoate:CoA ligase (ADP-forming) | Propionate + ATP + CoA <=> ADP + Phosphate + Propionyl-CoA | cytosol | 6.2.1.13 | tba:TERMP_01316 | -
rxn35425_c: 2-Oxobutanoate formate lyase | CoA + 2-Oxobutyrate <=> Formate + Propionyl-CoA | cytosol | 2.3.1.-, 2.3.1.54 | dys:G7050_14130 | -
rxn35418_c: ATP:propanoate adenyltransferase | Propionate + ATP => Propionyladenylate + PPi | cytosol | 6.2.1.1, 6.2.1.17 | dys:G7050_16390 or rch:RUM_09930 | -
rxn00748_c: Glycerone-Phosphate Phosphate-Lyase (Methylglyoxal-Forming) | Glycerone-phosphate => Phosphate + 2-Oxopropanal | cytosol | 4.2.3.3 | dys:G7050_13755 | -
rxn26078_c: R02528 | NADPH + H+ + 2-Oxopropanal <=> Acetol + NADP | cytosol | 1.1.1.- | dys:G7050_16230 | -

Genes: asc:ASAC_0097, dys:G7050_16390, rch:RUM_09930, dys:G7050_06595, tba:TERMP_01316, dys:G7050_06585, dys:G7050_13755, dys:G7050_14130, dys:G7050_16230